A KEGG organism pathway
Organism: Aeromonas hydrophila ML09-119 (Prokaryotes > Bacteria > other Gammaproteobacteria > Aeromonas)
Projected from a reference pathway through KEGG orthologs, so not all of it need apply to this organism.

Interactions and regulation (reference wiring, genes placed by orthology):
* Key: -> activation, -| inhibition, => induced expression, =| repressed expression, --- binding, -+- dissociation, ..> indirect effect, -/- lost interaction, ... state change.
* AHML_17265 [qseC] -> AHML_17260 [qseB]; AHML_00065 [kdpE]; AHML_21395 [glrR] (phosphorylation)
* AHML_21405 [glrK] -> AHML_21395 [glrR] (phosphorylation)
* AHML_03595 [luxS] is linked to R-THMF (relation type not given)
* AHML_05245 [crp] => AHML_19340 [zur]

Genes:
* AHML_03595: S-ribosylhomocysteinase [K07173; EC 4.4.1.21]
* hfq (AHML_04675): RNA-binding protein Hfq [K03666]
* AHML_20165: Hfq protein [K03666]
* AHML_18780: LitR, transcriptional regulator [K10913]
* AHML_15655: anthranilate synthase component I [K01657; EC 4.1.3.27]
* AHML_15660: anthranilate synthase component II [K01658; EC 4.1.3.27]
* AHML_06855: protease LasA [K08642; EC 3.4.24.-]
* AHML_16155: phospho-2-dehydro-3-deoxyheptonate aldolase [K01626; EC 2.5.1.54]
* AHML_09090: phospho-2-dehydro-3-deoxyheptonate aldolase [K01626; EC 2.5.1.54]
* AHML_14500: phospho-2-dehydro-3-deoxyheptonate aldolase [K01626; EC 2.5.1.54]
* AHML_13045: phospho-2-dehydro-3-deoxyheptonate aldolase [K01626; EC 2.5.1.54]
* AHML_17265: sensor histidine kinase [K07645; EC 2.7.13.3]
* AHML_17260: DNA-binding response regulator [K07666]
* AHML_21405: sensor histidine kinase [K07711; EC 2.7.13.3]
* AHML_21395: transcriptional regulatory protein ZraR [K07715]
* AHML_00065: KDP operon transcriptional regulatory protein KdpE [K07667]
* AHML_18535: group II decarboxylase [K01580; EC 4.1.1.15]
* AHML_20225: ABC transporter substrate-binding protein [K02055]
* AHML_21060: Fe3+ ABC transporter periplasmic protein-like protein [K02055]
* AHML_20240: ABC transporter permease [K02053]
* AHML_21075: ABC transporter permease [K02053]
* AHML_21070: ABC transporter permease [K02054]
* AHML_20230: ABC transporter ATP-binding protein [K02052]
* AHML_21080: sulfate/thiosulfate import ATP-binding protein CysA [K02052]
* AHML_00595: leucine ABC transporter subunit substrate-binding protein LivK [K01999]
* AHML_00590: high-affinity branched-chain amino acid transport system permeaseprotein LivH [K01997]
* livM (AHML_00585): leucine/isoleucine/valine transporter permease subunit [K01998]
* livG (AHML_00580): leucine/isoleucine/valine transporter ATP-binding subunit [K01995]
* AHML_00575: high-affinity branched-chain amino acid ABC transporter ATP-binding protein LivF [K01996]
* AHML_09125: proprotein convertase P-domain-containing protein [K20274]
* AHML_18520: hypothetical protein [K20276]
* AHML_10655: type I secretion target GGXGXDXXX repeat-containing protein [K20276]
* AHML_12015: long-chain-fatty-acid--CoA ligase [K01897; EC 6.2.1.3]
* AHML_03705: long-chain-fatty-acid--CoA ligase-like protein [K01897; EC 6.2.1.3]
* AHML_10240: long-chain acyl-CoA synthetase [K01897; EC 6.2.1.3]
* AHML_05245: DNA-binding transcriptional dual regulator Crp [K10914]
* AHML_19340: zinc uptake regulation protein [K09823]
* AHML_09935: GTP cyclohydrolase II [K01497; EC 3.5.4.25]
* AHML_17805: riboflavin biosynthesis protein RibD [K11752; EC 3.5.4.26, 1.1.1.193]
* AHML_19260: murein tripeptide ABC transporter periplasmic substrate-binding protein [K15580]
* AHML_13875: oligopeptide ABC transporter periplasmic oligopeptide-binding protein [K15580]
* AHML_12900: periplasmic murein peptide-binding protein [K15580]
* AHML_15340: periplasmic murein peptide-binding protein [K15580]
* oppB (AHML_13870): oligopeptide transporter permease [K15581]
* AHML_13865: oligopeptide ABC transporter permease [K15582]
* AHML_13860: oligopeptide transporter ATP-binding component [K15583]
* AHML_13850: oligopeptide ABC transporter ATP-binding protein OppF [K10823]
* AHML_13370: nickel/di-oligopepetide ABC transporter substrate-binding protein [K02035]
* AHML_17755: peptide ABC transporter periplasmic peptide-binding protein [K02035]
* AHML_07085: family 5 extracellular solute-binding protein [K02035]
* AHML_16655: peptide ABC transporter periplasmic peptide-binding protein [K02035]
* AHML_13365: ABC nickel/di-oligopepetide transporter, permease subunit [K02033]
* AHML_17750: dipeptide transport system permease DppB [K02033]
* AHML_07090: ABC transporter inner membrane protein [K02033]
* AHML_16660: peptide ABC transporter permease [K02033]
* AHML_13360: ABC nickel/di-oligopepetide transporter, permease subunit [K02034]
* AHML_17745: dipeptide transport system permease DppC [K02034]
* AHML_07095: oligopeptide transport system permease protein OppC2 [K02034]
* AHML_16665: peptide ABC transporter permease [K02034]
* AHML_07100: ABC transporter [K02031]
* AHML_17760: dipeptide transport ATP-binding protein DppD [K02031]
* AHML_16670: peptide ABC transporter, ATP-binding protein [K02031]
* AHML_18285: oligopeptide transport ATP-binding protein OppD [K02031]
* AHML_13355: ABC nickel/di-oligopepetide transporter, ATP binding subunit [K02031]
* AHML_18280: oligopeptide transport ATP-binding protein AppF [K02032]
* AHML_22285: membrane protein OxaA [K03217]
* AHML_21290: Preprotein translocase subunit SecE [K03073]
* AHML_17675: preprotein translocase subunit SecG [K03075]
* secY (AHML_01625): preprotein translocase subunit SecY [K03076]
* AHML_09585: preprotein translocase subunit YajC [K03210]
* AHML_20545: Preprotein translocase subunit SecA [K03070; EC 7.4.2.8]
* AHML_01830: signal recognition particle-docking protein FtsY [K03110]
* AHML_01455: preprotein translocase subunit SecB [K03071]
* AHML_03415: signal recognition particle protein [K03106; EC 3.6.5.4]
* AHML_13720: hypothetical protein [K11034]

The pathway described above: Quorum sensing - Aeromonas hydrophila ML09-119
KEGG pathway ahy02024
Class: Cellular Processes > Cellular community - prokaryotes
